One subsystem of bin25.fa_assembly.RAST.mdl (vicru93/Community-scale-metabolic-modelling-in-AD), a genome-scale metabolic model of an organism or community that the file does not name: 11 reactions and 21 genes.
The model file names no subsystems; reactions are grouped by the subsystem or pathway that their identifiers have in BiGG, VMH, KEGG or MetaCyc, so a group may be only a fragment of its pathway.

- 2-Oxoglutarate + L-histidinol-phosphate <=> L-Glutamate + imidazole acetol-phosphate in the cytosol. 5-Amino-2-oxopentanoate:2-oxoglutarate aminotransferase (EC 2.6.1.9), encoded by bin25.fa_assembly.RAST.CDS.2484.
- ATP + PRPP => PPi + H+ + Phosphoribosyl-ATP in the cytosol. 1-(5-phospho-D-ribosyl)-ATP:diphosphate phospho-alpha-D-ribosyl-transferase (EC 2.4.2.17), encoded by (bin25.fa_assembly.RAST.CDS.1230 and bin25.fa_assembly.RAST.CDS.1230_mRNA) or bin25.fa_assembly.RAST.CDS.1229.
- H2O + Phosphoribosyl-ATP => PPi + 2 H+ + Phosphoribosyl-AMP in the cytosol. Phosphoribosyl-ATP pyrophosphohydrolase (EC 3.6.1.31), encoded by bin25.fa_assembly.RAST.CDS.1226.
- H2O + Phosphoribosyl-AMP <=> phosphoribosylformiminoaicar-phosphate in the cytosol. 1-(5-phospho-D-ribosyl)-AMP 1,6-hydrolase (EC 3.5.4.19), encoded by bin25.fa_assembly.RAST.CDS.1226.
- H+ + phosphoribosylformiminoaicar-phosphate <=> phosphoribulosylformimino-AICAR-phosphate in the cytosol. N-(5'-Phospho-D-ribosylformimino)-5-amino-1- (5''-phospho-D-ribosyl)-4-imidazolecarboxamide ketol-isomerase (EC 5.3.1.16), encoded by bin25.fa_assembly.RAST.CDS.746_mRNA and bin25.fa_assembly.RAST.CDS.746.
- L-Glutamine + phosphoribulosylformimino-AICAR-phosphate => L-Glutamate + 2 H+ + D-erythro-imidazol-glycerol-phosphate + AICAR in the cytosol. Imidazole-glycerol-3-phosphate synthase (EC 2.4.2.-, 4.3.2.10, 4.1.3.-), encoded by bin25.fa_assembly.RAST.CDS.747 and bin25.fa_assembly.RAST.CDS.745 and bin25.fa_assembly.RAST.CDS.747_mRNA and bin25.fa_assembly.RAST.CDS.745_mRNA.
- D-erythro-imidazol-glycerol-phosphate => H2O + imidazole acetol-phosphate in the cytosol. D-erythro-1-(Imidazol-4-yl)glycerol 3-phosphate hydro-lyase (EC 4.2.1.19), encoded by bin25.fa_assembly.RAST.CDS.1227_mRNA and bin25.fa_assembly.RAST.CDS.1227.
- H2O + L-histidinol-phosphate => Phosphate + L-Histidinol in the cytosol. L-Histidinol-phosphate phosphohydrolase (EC 3.1.3.15), encoded by bin25.fa_assembly.RAST.CDS.797_mRNA and bin25.fa_assembly.RAST.CDS.797 and bin25.fa_assembly.RAST.CDS.177 and bin25.fa_assembly.RAST.CDS.177_mRNA.
- NAD + L-Histidinol <=> NADH + H+ + L-Histidinal in the cytosol. L-Histidinol:NAD+ oxidoreductase (EC 1.1.1.23), encoded by bin25.fa_assembly.RAST.CDS.1228_mRNA and bin25.fa_assembly.RAST.CDS.1228.
- H2O + NAD + L-Histidinal => NADH + 2 H+ + L-Histidine in the cytosol. L-Histidinal:NAD+ oxidoreductase (EC 1.1.1.23), encoded by bin25.fa_assembly.RAST.CDS.1228_mRNA and bin25.fa_assembly.RAST.CDS.1228.
- H2O + NAD + Imidazole acetaldehyde => NADH + 2 H+ + 4-Imidazoleacetate in the cytosol. Imidazole acetaldehyde:NAD+ oxidoreductase (EC 1.2.1.3), encoded by bin25.fa_assembly.RAST.CDS.485 and bin25.fa_assembly.RAST.CDS.485_mRNA.

Subsystem: Histidine metabolism